ArabidopsisCoreModel (emilpaulitz/PCM): tricarboxylic acid cycle, glyoxylate cycle
Organism: Arabidopsis thaliana
25 reactions and 7 genes.

1. Cit synthase (arm) (arm_CitS_m)
   Acetyl-Coenzyme A + Oxaloacetate + H2O => pmet_CitS  (mitochondrion)
   Genes: ATCS or CSY5

2. Cit synthase (No1) (CitS_mNo1)
   pmet_CitS [mitochondrion] + 1.6633e-06 prot_P20115 [cytosol] => H+ [mitochondrion] + CoA [mitochondrion] + Citrate [mitochondrion]
   Genes: ATCS

3. Aconitase dehydration (arm) (arm_cACNDHA_m)
   Citrate => pmet_cACNDHA  (mitochondrion)
   Genes: ACO1 or ACO3 or ACO2

4. Aconitase dehydration (No1) (cACNDHA_mNo1)
   pmet_cACNDHA [mitochondrion] + 5.2411e-05 prot_Q42560 [cytosol] => H2O [mitochondrion] + cis-Aconitate [mitochondrion]
   Genes: ACO1

5. Aconitase hydration (arm) (arm_cACNHA_m)
   H2O + cis-Aconitate => pmet_cACNHA  (mitochondrion)
   Genes: ACO1 or ACO3 or ACO2

6. Aconitase hydration (No1) (cACNHA_mNo1)
   8.4175e-05 prot_Q42560 [cytosol] + pmet_cACNHA [mitochondrion] => Isocitrate [mitochondrion]
   Genes: ACO1

7. Aconitase hydration (reversible) (arm) (arm_cACNHA_m_REV)
   Isocitrate => pmet_cACNHA_m_REV  (mitochondrion)
   Genes: ACO1 or ACO3 or ACO2

8. Aconitase hydration (reversible) (No1) (cACNHA_m_REVNo1)
   0.00025253 prot_Q42560 [cytosol] + pmet_cACNHA_m_REV [mitochondrion] => H2O [mitochondrion] + cis-Aconitate [mitochondrion]
   Genes: ACO1

9. Aconitase dehydration (reversible) (arm) (arm_cACNDHA_m_REV)
   H2O + cis-Aconitate => pmet_cACNDHA_m_REV  (mitochondrion)
   Genes: ACO1 or ACO3 or ACO2

10. Aconitase dehydration (reversible) (No1) (cACNDHA_m_REVNo1)
   8.4175e-05 prot_Q42560 [cytosol] + pmet_cACNDHA_m_REV [mitochondrion] => Citrate [mitochondrion]
   Genes: ACO1

11. Aconitase dehydration (reversible) (No2) (cACNDHA_m_REVNo2)
   8.4175e-05 prot_Q9SIB9 [cytosol] + pmet_cACNDHA_m_REV [mitochondrion] => Citrate [mitochondrion]
   Genes: ACO3

12. Aconitase dehydration (reversible) (No3) (cACNDHA_m_REVNo3)
   8.4175e-05 prot_Q94A28 [cytosol] + pmet_cACNDHA_m_REV [mitochondrion] => Citrate [mitochondrion]
   Genes: ACO2

13. Aconitase hydration (reversible) (No2) (cACNHA_m_REVNo2)
   0.00025253 prot_Q9SIB9 [cytosol] + pmet_cACNHA_m_REV [mitochondrion] => H2O [mitochondrion] + cis-Aconitate [mitochondrion]
   Genes: ACO3

14. Aconitase hydration (reversible) (No3) (cACNHA_m_REVNo3)
   0.00025253 prot_Q94A28 [cytosol] + pmet_cACNHA_m_REV [mitochondrion] => H2O [mitochondrion] + cis-Aconitate [mitochondrion]
   Genes: ACO2

15. Aconitase hydration (No2) (cACNHA_mNo2)
   8.4175e-05 prot_Q9SIB9 [cytosol] + pmet_cACNHA [mitochondrion] => Isocitrate [mitochondrion]
   Genes: ACO3

16. Aconitase hydration (No3) (cACNHA_mNo3)
   8.4175e-05 prot_Q94A28 [cytosol] + pmet_cACNHA [mitochondrion] => Isocitrate [mitochondrion]
   Genes: ACO2

17. Aconitase dehydration (No2) (cACNDHA_mNo2)
   pmet_cACNDHA [mitochondrion] + 5.2411e-05 prot_Q9SIB9 [cytosol] => H2O [mitochondrion] + cis-Aconitate [mitochondrion]
   Genes: ACO3

18. Aconitase dehydration (No3) (cACNDHA_mNo3)
   pmet_cACNDHA [mitochondrion] + 5.2411e-05 prot_Q94A28 [cytosol] => H2O [mitochondrion] + cis-Aconitate [mitochondrion]
   Genes: ACO2

19. Cit synthase (No2) (CitS_mNo2)
   pmet_CitS [mitochondrion] + 1.6633e-06 prot_Q9M1D3 [cytosol] => H+ [mitochondrion] + CoA [mitochondrion] + Citrate [mitochondrion]
   Genes: CSY5

20. Mal dehydrogenase (arm) (arm_MalDH1_m)
   NAD+ + Malate => pmet_MalDH1  (mitochondrion)
   Genes: mMDH1 or mMDH2

21. Mal dehydrogenase (No1) (MalDH1_mNo1)
   pmet_MalDH1 [mitochondrion] + 8.6535e-05 prot_Q9ZP06 [cytosol] => H+ [mitochondrion] + NADH [mitochondrion] + Oxaloacetate [mitochondrion]
   Genes: mMDH1

22. Mal dehydrogenase (reversible) (arm) (arm_MalDH1_m_REV)
   H+ + NADH + Oxaloacetate => pmet_MalDH1_m_REV  (mitochondrion)
   Genes: mMDH1 or mMDH2

23. Mal dehydrogenase (reversible) (No1) (MalDH1_m_REVNo1)
   6.101e-08 prot_Q9ZP06 [cytosol] + pmet_MalDH1_m_REV [mitochondrion] => NAD+ [mitochondrion] + Malate [mitochondrion]
   Genes: mMDH1

24. Mal dehydrogenase (reversible) (No2) (MalDH1_m_REVNo2)
   6.101e-08 prot_Q9LKA3 [cytosol] + pmet_MalDH1_m_REV [mitochondrion] => NAD+ [mitochondrion] + Malate [mitochondrion]
   Genes: mMDH2

25. Mal dehydrogenase (No2) (MalDH1_mNo2)
   pmet_MalDH1 [mitochondrion] + 8.6535e-05 prot_Q9LKA3 [cytosol] => H+ [mitochondrion] + NADH [mitochondrion] + Oxaloacetate [mitochondrion]
   Genes: mMDH2